PYRUVATE METABOLISM in an organism or community that the file does not name
Subsystem of reduced_model_S10 (LewisLabUCSD/iCHO3K), a genome-scale metabolic model of an organism or community that the file does not name. It holds 21 reactions and 33 genes.

1. hydroxyacylglutathione hydrolase, mitochondrial, EC 3.1.2.6
   h2o + (r)-s-lactoylglutathionate(1-) -> H+ + reduced glutathione + (r)-lactate  (mitochondrion)
   Genes: Hagh

2. lactaldehyde dehydrogenase, mitochondrial
   h2o + NAD+ + (s)-lactaldehyde -> 2 H+ + NADH + (s)-lactate  (mitochondrion)
   Genes: Aldh6a1 or Aldh5a1 or Aldh4a1 or Aldh18a1 or Aldh2 or Aldh1b1

3. malic enzyme (NAD), mitochondrial, EC 1.1.1.38, 1.1.1.39
   NAD+ + (s)-malate(2-) -> pyruvate + NADH + co2  (mitochondrion)
   Genes: Me2

4. pyruvate carboxylase, EC 6.4.1.1
   pyruvate + atp c10h12n5o13p3 + bicarbonate -> H+ + oxaloacetate + adp c10h12n5o10p2 + phosphate  (mitochondrion)
   Genes: Pc

5. malic enzyme (NADP), EC 1.1.1.40
   NADP+ + (s)-malate(2-) -> co2 + NADPH + pyruvate  (cytosol)
   Genes: Me1

6. malic enzyme (NADP), mitochondrial, EC 1.1.1.40
   NADP+ + (s)-malate(2-) -> pyruvate + co2 + NADPH  (mitochondrion)
   Genes: Me3 or Me2

7. methyglyoxylate synthase 2 (from g3p)
   glyceraldehyde 3-phosphate -> phosphate + methylglyoxal  (cytosol)

8. aldose reductase (methylglyoxal), EC 1.1.1, 1.1.1.-
   H+ + NADPH + methylglyoxal -> NADP+ + acetol cytosol  (cytosol)
   Genes: LOC100751755 or Akr1b1 or Akr1a1

9. aldose reductase (acetol)
   H+ + NADPH + acetol cytosol -> NADP+ + (s)-propane-1,2-diol  (cytosol)
   Genes: LOC100751755 or Akr1b1 or Akr1a1

10. alcohol dehydrogenase (L-1,2-propanediol)
   NAD+ + (s)-propane-1,2-diol -> H+ + NADH + (s)-lactaldehyde  (cytosol)
   Genes: LOC100767633 or LOC100756617 or LOC100760081 or LOC100767061 or Adh7 or Adh5 or Adhfe1 or LOC100773005

11. alcohol dehydrogenase (L-lactaldehyde), EC 1.1.1.21, 1.1.1.6, 1.1.1.78
   NAD+ + (s)-lactaldehyde -> H+ + NADH + methylglyoxal  (cytosol)
   Genes: LOC100767633 or LOC100756617 or LOC100760081 or LOC100767061 or Adh7 or Adh5 or Adhfe1 or LOC100773005

12. D-Lactaldehyde:NAD+ 1-oxidoreductase, EC 1.1.1.78, 1.1.1.79
   H+ + NADH + methylglyoxal -> NAD+ + (r)-lactaldehyde  (cytosol)
   Genes: Akr1b1

13. alcohol dehydrogenase (D-lactaldehyde)
   NAD+ + (r)-lactaldehyde -> H+ + NADH + methylglyoxal  (cytosol)
   Genes: LOC100767633 or LOC100756617 or LOC100760081 or LOC100767061 or Adh7 or Adh5 or Adhfe1 or LOC100773005

14. D-Lactaldehyde:NAD+ oxidoreductase (glutathione-formylating)
   NAD+ + reduced glutathione + (r)-lactaldehyde <-> H+ + NADH + (r)-s-lactoylglutathionate(1-)  (cytosol)
   Genes: Adh5

15. hydroxyacylglutathione hydrolase, EC 3.1.2.6
   h2o + (r)-s-lactoylglutathionate(1-) -> H+ + reduced glutathione + (r)-lactate  (cytosol)
   Genes: Hagh

16. lactaldehyde dehydrogenase, EC 1.2.1.23, 1.2.1.3
   h2o + NAD+ + (r)-lactaldehyde -> 2 H+ + NADH + (r)-lactate  (cytosol)
   Genes: LOC100756470 or Aldh1a3 or LOC100755596 or LOC100757658 or LOC100757371 or Aldh7a1 or Aldh9a1 or Aldh3b2 or Aldh1a2

17. Propane-1,2-diol:NAD+ 1-oxidoreductase
   H+ + NADH + (r)-lactaldehyde -> NAD+ + (r)-propane-1,2-diol  (cytosol)
   Genes: Akr1b1

18. alcohol dehydrogenase (D-1,2-propanediol), EC 1.1.1.77
   NAD+ + (r)-propane-1,2-diol -> H+ + NADH + (r)-lactaldehyde  (cytosol)
   Genes: LOC100767633 or LOC100756617 or LOC100760081 or LOC100767061 or Adh7 or Adh5 or Adhfe1 or LOC100773005

19. Propane-1,2-diol:NADP+ 1-oxidoreductase, EC 1.1.1
   H+ + NADPH + (r)-lactaldehyde -> NADP+ + (r)-propane-1,2-diol  (cytosol)
   Genes: Akr1a1 or LOC100757262 or Akr1b8 or Akr1b1

20. Propane-1, 2-Diol:NAD+ 1-Oxidoreductase
   H+ + NADPH + (s)-lactaldehyde -> NADP+ + (r)-propane-1,2-diol  (cytosol)
   Genes: Akr1b1 or Akr1b8

21. lactaldehyde dehydrogenase, EC 1.2.1.22
   h2o + NAD+ + (s)-lactaldehyde -> 2 H+ + NADH + (s)-lactate  (cytosol)
   Genes: LOC100756470 or Aldh1a3 or LOC100755596 or LOC100757658 or LOC100757371 or Aldh7a1 or Aldh9a1 or Aldh3b2 or Aldh1a2

Genes: LOC100767633, LOC100756617, LOC100760081, LOC100767061, Adh7, Adh5, Adhfe1, LOC100773005, LOC100751755, Akr1b1, Akr1a1, Hagh, Akr1b8, LOC100756470, Aldh1a3, LOC100755596, LOC100757658, LOC100757371, Aldh7a1, Aldh9a1, Aldh3b2, Aldh1a2, Aldh6a1, Aldh5a1, Aldh4a1, Aldh18a1, Aldh2, Aldh1b1, Me2, Me1, Me3, Pc, LOC100757262